p_simiae_model_glucose_min (gestrellaa/p_simiae_modeling): Methane metabolism
Organism: an organism or community that the file does not name
5 reactions and 4 genes.
The model file names no subsystems; reactions are grouped by the subsystem or pathway that their identifiers have in BiGG, VMH, KEGG or MetaCyc, so a group may be only a fragment of its pathway.

1. D-Fructose-1,6-bisphosphate 1-phosphohydrolase (rxn00549_c0), EC 3.1.3.11
   H2O + D-fructose-1,6-bisphosphate -> Phosphate + D-fructose-6-phosphate  (cytosol)
   Genes: gene-AC1VVY_RS02585

2. D-fructose-1,6-bisphosphate D-glyceraldehyde-3-phosphate-lyase (glycerone-phosphate-forming) (rxn00786_c0), EC 4.1.2.13
   D-fructose-1,6-bisphosphate <-> Glycerone-phosphate + Glyceraldehyde3-phosphate  (cytosol)
   Genes: gene-AC1VVY_RS27435

3. S-(hydroxymethyl)glutathione dehydrogenase (rxn04792_c0), EC 1.1.1.284, 1.-.-.-
   NAD + S-(Hydroxymethyl)glutathione <-> NADH + H+ + S-Formylglutathione  (cytosol)
   Genes: gene-AC1VVY_RS07230

4. S-Formylglutathione hydrolase (rxn00377_c0), EC 3.1.2.12
   H2O + S-Formylglutathione <-> GSH + Formate + H+  (cytosol)
   Genes: gene-AC1VVY_RS07235

5. S-(hydroxymethyl)glutathione synthase (rxn04791_c0), EC 4.4.1.22
   GSH + Formaldehyde <-> S-(Hydroxymethyl)glutathione  (cytosol)

Genes: gene-AC1VVY_RS07230, gene-AC1VVY_RS02585, gene-AC1VVY_RS27435, gene-AC1VVY_RS07235